One subsystem of AGORA 1.03 Butyricimonas synergistica DSM 23225, a genome-scale metabolic model of Butyricimonas synergistica DSM 23225: 127 reactions and 17 genes.

- 14-methyl-hexa-decanoyl-ACP + CoA ⇌ acyl carrier protein + fa12coa,Anteiso-C17:0 CoA Anteisoheptadecanoyl-CoA in the cytosol. 14-methyl-hexa-decanoyl-ACP[acyl-carrier-protein] transferase, encoded by g.29568.CDS.2927.
- 2-methylbutanoyl-CoA(4-) + acyl carrier protein ⇌ 2-methylbutanoyl-ACP,2-methylbutyryl-ACP + CoA in the cytosol. 2-methylbutanoyl-CoA[acyl-carrier-protein] transferase, encoded by g.29568.CDS.2927.
- 12-methyl-tetra-decanoyl-ACP + CoA ⇌ acyl carrier protein + fa4coa,Anteiso-C15:0 CoA Anteisopentadecanoyl-CoA in the cytosol. 12-methyl-tetra-decanoyl-ACP[acyl-carrier-protein] transferase, encoded by g.29568.CDS.2927.
- acyl carrier protein + isobutyryl-CoA(4-) ⇌ 2-methylpropionyl-ACP,isobutyryl-ACP + CoA in the cytosol. 2-methylpropionyl-CoA[acyl-carrier-protein] transferase, encoded by g.29568.CDS.2927.
- 14-methyl-pentadecanoyl-ACP + CoA ⇌ acyl carrier protein + fa6coa,Iso-C16:0 CoA Isohexadecanoyl-CoA in the cytosol. 14-methyl-pentadecanoyl-ACP[acyl-carrier-protein] transferase, encoded by g.29568.CDS.2927.
- 15-methyl-hexa-decanoyl-ACP + CoA ⇌ acyl carrier protein + fa11coa, Iso-C17:0 CoA Isoheptadecanoyl-CoA in the cytosol. 15-methyl-hexa-decanoyl-ACP[acyl-carrier-protein] transferase, encoded by g.29568.CDS.2927.
- 13-methyl-tetra-decanoyl-ACP + CoA ⇌ acyl carrier protein + fa3coa,Iso-C15:0 CoA Isopentadecanoyl-CoA in the cytosol. 13-methyl-tetra-decanoyl-ACP[acyl-carrier-protein] transferase, encoded by g.29568.CDS.2927.
- 12-methyl-tridecanoyl-ACP + CoA ⇌ acyl carrier protein + fa1coa,Iso-C14:0 CoA Isotetradecanoyl-CoA in the cytosol. 12-methyl-tridecanoyl-ACP[acyl-carrier-protein] transferase, encoded by g.29568.CDS.2927.
- acyl carrier protein + Isovaleryl-CoA ⇌ 3-methylbutanoyl-ACP,isovaleryl-ACP + CoA in the cytosol. 3-methylbutanoyl-CoA[acyl-carrier-protein] transferase, encoded by g.29568.CDS.2927.
- CoA + Palmitoyl-ACP (n-C16:0ACP) ⇌ acyl carrier protein + Palmitoyl-CoA (n-C16:0CoA) in the cytosol. hexadecanoyl-ACP[acyl-carrier-protein] transferase, encoded by g.29568.CDS.2927.
- CoA + Octadecanoyl-ACP (n-C18:0ACP) ⇌ acyl carrier protein + Stearoyl-CoA (n-C18:0CoA) in the cytosol. stearyl-ACP[acyl-carrier-protein] transferase, encoded by g.29568.CDS.2927.
- CoA + Myristoyl-ACP (n-C14:0ACP) ⇌ acyl carrier protein + Tetradecanoyl-CoA (n-C14:0CoA) in the cytosol. tetradecanoyl-ACP[acyl-carrier-protein] transferase, encoded by g.29568.CDS.2927.
- 1-isoheptadecanoyl-sn-glycerol 3-phosphate (15-methyl-hexadecanoyl, iso-C17) + fa11coa, Iso-C17:0 CoA Isoheptadecanoyl-CoA → CoA + 1,2-diisoheptadecanoyl-sn-glycerol 3-phosphate (15-methyl-hexadecanoyl, iso-C17) in the cytosol. isoheptadecanoyl-1-acylglycerol-3-phosphate O-acyltransferase, encoded by unknown gene.
- CTP + H+ + 1,2-diisoheptadecanoyl-sn-glycerol 3-phosphate (15-methyl-hexadecanoyl, iso-C17) → CDP-1,2-diisoheptadecanoylglycerol (15-methyl-hexadecanoyl, iso-C17) + Diphosphate in the cytosol. isoheptadecanoyl-phosphatidate cytidylyltransferase, encoded by g.29568.CDS.1489.
- CDP-1,2-diisoheptadecanoylglycerol (15-methyl-hexadecanoyl, iso-C17) + Glycerol 3-phosphate → CMP + H+ + Phosphatidylglycerophosphate (15-methyl-hexadecanoyl, iso-C17) in the cytosol. isoheptadecanoyl-CDPdiacylglycerolsn-glycerol-3-phosphate 3-phosphatidyltransferase, encoded by unknown gene.
- H2O + Phosphatidylglycerophosphate (15-methyl-hexadecanoyl, iso-C17) → Phosphatidylglycerol (15-methyl-hexadecanoyl, iso-C17) + phosphate in the cytosol. isoheptadecanoyl-Phosphatidylglycerophosphate phosphohydrolase, encoded by unknown gene.
- 2 Phosphatidylglycerol (15-methyl-hexadecanoyl, iso-C17) ⇌ cardiolipin (15-methyl-hexadecanoyl, iso-C17) + Glycerol in the cytosol. isoheptadecanoyl-cardiolipin synthase, encoded by g.29568.CDS.2821.
- 2 Phosphatidylglycerol (ditetradecanoyl, n-C14:0) ⇌ cardiolipin (tetratetradecanoyl, n-C14:0) + Glycerol in the cytosol. myristoyl-cardiolipin synthase, encoded by g.29568.CDS.2821.
- 2 Phosphatidylglycerol (dihexadecanoyl, n-C16:0) ⇌ cardiolipin (tetrahexadecanoyl, n-C16:0) + Glycerol in the cytosol. palmitoyl-cardiolipin synthase, encoded by g.29568.CDS.2821.
- 2 Phosphatidylglycerol (dioctadecanoyl, n-C18:0) ⇌ cardiolipin (tetraoctadecanoyl, n-C18:0) + Glycerol in the cytosol. stearoyl-cardiolipin synthase, encoded by g.29568.CDS.2821.
- 2 Phosphatidylglycerol (12-methyl-tetradecanoyl, anteiso-C15) ⇌ cardiolipin (12-methyl-tetradecanoyl, anteiso-C15) + Glycerol in the cytosol. anteisopentadecanoyl-cardiolipin synthase, encoded by g.29568.CDS.2821.
- 2 Phosphatidylglycerol (14-methyl-hexadecanoyl, anteiso-C17) ⇌ cardiolipin (14-methyl-hexadecanoyl, anteiso-C17) + Glycerol in the cytosol. anteisoheptadecanoyl-cardiolipin synthase, encoded by g.29568.CDS.2821.
- 2 Phosphatidylglycerol (12-methyltridecanoyl, iso-C14) ⇌ cardiolipin (12-methyl-tridecanoyl, iso-C14) + Glycerol in the cytosol. isotetradecanoyl-cardiolipin synthase, encoded by g.29568.CDS.2821.
- 2 Phosphatidylglycerol (13-methyltetradecanoyl, iso-C15) ⇌ cardiolipin (13-methyl-tetradecanoyl, iso-C15) + Glycerol in the cytosol. isopentadecanoyl-cardiolipin synthase, encoded by g.29568.CDS.2821.
- 2 Phosphatidylglycerol (14-methylpentadecanoyl, iso-C16) ⇌ cardiolipin (14-methyl-pentadecanoyl, iso-C16) + Glycerol in the cytosol. isohexadecanoyl-cardiolipin synthase, encoded by g.29568.CDS.2821.
- ATP + Glycerol → ADP + Glycerol 3-phosphate + H+ in the cytosol. Glycerol Kinase (EC 2.7.1.30), encoded by g.29568.CDS.2590.
- Glycerol 3-phosphate + Octadecanoyl-ACP (n-C18:0ACP) → 1-octadecanoyl-sn-glycerol 3-phosphate + acyl carrier protein in the cytosol. glycerol-3-phosphate acyltransferase (C18:0) (EC 2.3.1.15), no gene assigned.
- 1-octadecanoyl-sn-glycerol 3-phosphate + Octadecanoyl-ACP (n-C18:0ACP) → acyl carrier protein + 1,2-dioctadecanoyl-sn-glycerol 3-phosphate in the cytosol. 1-octadecanoyl-sn-glycerol 3-phosphate O-acyltransferase (n-C18:0) (EC 2.3.1.51), no gene assigned.
- CTP + H+ + 1,2-dioctadecanoyl-sn-glycerol 3-phosphate → CDP-1,2-dioctadecanoylglycerol + Diphosphate in the cytosol. CDP-diacylglycerol synthetase (n-C18:0) (EC 2.7.7.41), encoded by g.29568.CDS.1489.
- CDP-1,2-dioctadecanoylglycerol + Glycerol 3-phosphate → CMP + H+ + Phosphatidylglycerophosphate (dioctadecanoyl, n-C18:0) in the cytosol. Phosphatidylglycerol synthase (n-C18:0) (EC 2.7.8.5), no gene assigned.
- H2O + Phosphatidylglycerophosphate (dioctadecanoyl, n-C18:0) → Phosphatidylglycerol (dioctadecanoyl, n-C18:0) + phosphate in the cytosol. phosphatidylglycerol phosphate phosphatase (n-C18:0) (EC 3.1.3.27), no gene assigned.
- CDP-1,2-dioctadecanoylglycerol + L-serine → CMP + H+ + phosphatidylserine (dioctadecanoyl, n-C18:0) in the cytosol. Phosphatidylserine syntase (n-C18:0) (EC 2.7.8.8), encoded by g.29568.CDS.1939.
- H+ + phosphatidylserine (dioctadecanoyl, n-C18:0) → CO2 + phosphatidylethanolamine (dioctadecanoyl, n-C18:0) in the cytosol. Phosphatidylserine decarboxylase (n-C18:0) (EC 4.1.1.65), encoded by g.29568.CDS.1214.
- 1-octadecanoyl-sn-glycerol 3-phosphate + H2O → Glycerol 3-phosphate + H+ + octadecanoate (n-C18:0) in the cytosol. Lysophospholipase L1 (2-acylglycerophosphotidate, n-C18:0), encoded by g.29568.CDS.1537.
- fa12coa,Anteiso-C17:0 CoA Anteisoheptadecanoyl-CoA + Glycerol 3-phosphate → 1-anteisoheptadecanoyl-sn-glycerol 3-phosphate (14-methyl-hexadecanoyl, anteiso-C17) + CoA in the cytosol. anteisoheptadecanoyl-glycerol-3-phosphate O-acyltransferase, encoded by unknown gene.
- 1-anteisoheptadecanoyl-sn-glycerol 3-phosphate (14-methyl-hexadecanoyl, anteiso-C17) + fa12coa,Anteiso-C17:0 CoA Anteisoheptadecanoyl-CoA → CoA + 1,2-dianteisoheptadecanoyl-sn-glycerol 3-phosphate (14-methyl-hexadecanoyl, anteiso-C17) in the cytosol. anteisoheptadecanoyl-1-acylglycerol-3-phosphate O-acyltransferase, encoded by unknown gene.
- CTP + H+ + 1,2-dianteisoheptadecanoyl-sn-glycerol 3-phosphate (14-methyl-hexadecanoyl, anteiso-C17) → CDP-1,2-dianteisoheptadecanoylglycerol (14-methyl-hexadecanoyl, anteiso-C17) + Diphosphate in the cytosol. anteisoheptadecanoyl-phosphatidate cytidylyltransferase, encoded by g.29568.CDS.1489.
- CDP-1,2-dianteisoheptadecanoylglycerol (14-methyl-hexadecanoyl, anteiso-C17) + Glycerol 3-phosphate → CMP + H+ + Phosphatidylglycerophosphate (14-methyl-hexadecanoyl, anteiso-C17) in the cytosol. anteisoheptadecanoyl-CDPdiacylglycerolsn-glycerol-3-phosphate 3-phosphatidyltransferase, encoded by unknown gene.
- H2O + Phosphatidylglycerophosphate (14-methyl-hexadecanoyl, anteiso-C17) → Phosphatidylglycerol (14-methyl-hexadecanoyl, anteiso-C17) + phosphate in the cytosol. anteisoheptadecanoyl-Phosphatidylglycerophosphate phosphohydrolase, encoded by unknown gene.
- CDP-1,2-dianteisoheptadecanoylglycerol (14-methyl-hexadecanoyl, anteiso-C17) + L-serine → CMP + H+ + Phosphatidylserine (14-methyl-hexadecanoyl, anteiso-C17) in the cytosol. anteisoheptadecanoyl-CDPdiacylglycerol-serine O-phosphatidyltransferase, encoded by g.29568.CDS.1939.
- H+ + Phosphatidylserine (14-methyl-hexadecanoyl, anteiso-C17) → CO2 + Phosphatidylethanolamine (14-methyl-hexadecanoyl, anteiso-C17) in the cytosol. anteisoheptadecanoyl-phosphatidylserine decarboxylase, encoded by g.29568.CDS.1214.
- Glycerol 3-phosphate + fa11coa, Iso-C17:0 CoA Isoheptadecanoyl-CoA → 1-isoheptadecanoyl-sn-glycerol 3-phosphate (15-methyl-hexadecanoyl, iso-C17) + CoA in the cytosol. isoheptadecanoyl-glycerol-3-phosphate O-acyltransferase, encoded by unknown gene.
- Glycerol 3-phosphate + NAD+ ⇌ Dihydroxyacetone phosphate + H+ + NADH in the cytosol. Glycerol-3-Phosphate Dehydrogenase (NAD) (EC 1.1.1.8, 1.1.1.94), encoded by g.29568.CDS.2613 or g.29568.CDS.2613.
- Dihydroxyacetone phosphate + H2O → glycerone + phosphate in the cytosol. Alkaline Phosphatase (EC 3.1.3, 3.1.3.1, 3.1.3.2), encoded by g.29568.CDS.2184 or g.29568.CDS.3653 or g.29568.CDS.2455.
- Glycerol 3-phosphate + NADP+ ⇌ Dihydroxyacetone phosphate + H+ + NADPH in the cytosol. glycerol-3-phosphate dehydrogenase (NADP) (EC 1.1.1.94), encoded by g.29568.CDS.2613 or g.29568.CDS.2613.
- Glycerol 3-phosphate + Ubiquinone-8 → Dihydroxyacetone phosphate + Ubiquinol-8 in the cytosol. glycerol-3-phosphate dehydrogenase (ubiquinone-8), encoded by g.29568.CDS.3400 and g.29568.CDS.3117.
- Glycerol 3-phosphate + Menaquinone 8 → Dihydroxyacetone phosphate + Menaquinol 8 in the cytosol. glycerol-3-phosphate dehydrogenase (menaquinone-8), encoded by g.29568.CDS.3117 and g.29568.CDS.3400.
- 2-Demethylmenaquinone 8 + Glycerol 3-phosphate → 2-Demethylmenaquinol 8 + Dihydroxyacetone phosphate in the cytosol. glycerol-3-phosphate dehydrogenase (demethylmenaquinone-8) (EC 1.1.99.5), encoded by g.29568.CDS.3117 and g.29568.CDS.3400.
- FAD + Glycerol 3-phosphate → Dihydroxyacetone phosphate + FADH2 in the cytosol. glycerol 3 phosphate dehydrogenase FAD irreversible, encoded by g.29568.CDS.3117 or g.29568.CDS.3400 or g.29568.CDS.1492.
- CDP-1,2-diisoheptadecanoylglycerol (15-methyl-hexadecanoyl, iso-C17) + L-serine → CMP + H+ + Phosphatidylserine (15-methyl-hexadecanoyl, iso-C17) in the cytosol. isoheptadecanoyl-CDPdiacylglycerol-serine O-phosphatidyltransferase, encoded by g.29568.CDS.1939.
- H+ + Phosphatidylserine (15-methyl-hexadecanoyl, iso-C17) → CO2 + Phosphatidylethanolamine (15-methyl-hexadecanoyl, iso-C17) in the cytosol. isoheptadecanoyl-phosphatidylserine decarboxylase, encoded by g.29568.CDS.1214.
- Acetyl-CoA + H2O + 2,3,4,5-Tetrahydrodipicolinate ⇌ N Acetyl L 2 amino 6 oxopimelate + CoA in the cytosol. apolipoprotein N acyl transferase, encoded by g.29568.CDS.2374.
- CTP + H+ + 1,2-didodecanoyl-sn-glycerol 3-phosphate → CDP-1,2-didodecanoylglycerol + Diphosphate in the cytosol. CDP-diacylglycerol synthetase (n-C12:0) (EC 2.7.7.41), encoded by g.29568.CDS.1489.
- CDP-1,2-didodecanoylglycerol + L-serine → CMP + H+ + phosphatidylserine (didodecanoyl, n-C12:0) in the cytosol. Phosphatidylserine syntase (n-C12:0) (EC 2.7.8.8), encoded by g.29568.CDS.1939.
- H+ + phosphatidylserine (didodecanoyl, n-C12:0) → CO2 + phosphatidylethanolamine (didodecanoyl, n-C12:0) in the cytosol. Phosphatidylserine decarboxylase (n-C12:0) (EC 4.1.1.65), encoded by g.29568.CDS.1214.
- CTP + H+ + 1,2-ditetradecanoyl-sn-glycerol 3-phosphate → CDP-1,2-ditetradecanoylglycerol + Diphosphate in the cytosol. CDP-diacylglycerol synthetase (n-C14:0) (EC 2.7.7.41), encoded by g.29568.CDS.1489.
- CDP-1,2-ditetradecanoylglycerol + L-serine → CMP + H+ + phosphatidylserine (ditetradecanoyl, n-C14:0) in the cytosol. Phosphatidylserine syntase (n-C14:0), encoded by g.29568.CDS.1939.
- H+ + phosphatidylserine (ditetradecanoyl, n-C14:0) → CO2 + phosphatidylethanolamine (ditetradecanoyl, n-C14:0) in the cytosol. Phosphatidylserine decarboxylase (n-C14:0), encoded by g.29568.CDS.1214.
- CTP + H+ + 1,2-ditetradec-7-enoyl-sn-glycerol 3-phosphate → CDP-1,2-ditetradec-7-enoylglycerol + Diphosphate in the cytosol. CDP-diacylglycerol synthetase (n-C14:1) (EC 2.7.7.41), encoded by g.29568.CDS.1489.
- CDP-1,2-ditetradec-7-enoylglycerol + L-serine → CMP + H+ + phosphatidylserine (ditetradec-7-enoyl, n-C14:1) in the cytosol. Phosphatidylserine syntase (n-C14:1), encoded by g.29568.CDS.1939.
- H+ + phosphatidylserine (ditetradec-7-enoyl, n-C14:1) → CO2 + phosphatidylethanolamine (ditetradec-7-enoyl, n-C14:1) in the cytosol. Phosphatidylserine decarboxylase (n-C14:1), encoded by g.29568.CDS.1214.
- CTP + H+ + 1,2-dihexadecanoyl-sn-glycerol 3-phosphate → CDP-1,2-dihexadecanoylglycerol + Diphosphate in the cytosol. CDP-diacylglycerol synthetase (n-C16:0) (EC 2.7.7.41), encoded by g.29568.CDS.1489.
- CDP-1,2-dihexadecanoylglycerol + L-serine → CMP + H+ + phosphatidylserine (dihexadecanoyl, n-C16:0) in the cytosol. Phosphatidylserine syntase (n-C16:0) (EC 2.7.8.8), encoded by g.29568.CDS.1939.
- H+ + phosphatidylserine (dihexadecanoyl, n-C16:0) → CO2 + phosphatidylethanolamine (dihexadecanoyl, n-C16:0) in the cytosol. Phosphatidylserine decarboxylase (n-C16:0) (EC 4.1.1.65), encoded by g.29568.CDS.1214.
- CTP + H+ + 1,2-dihexadec-9-enoyl-sn-glycerol 3-phosphate → CDP-1,2-dihexadec-9-enoylglycerol + Diphosphate in the cytosol. CDP-diacylglycerol synthetase (n-C16:1) (EC 2.7.7.41), encoded by g.29568.CDS.1489.
- CDP-1,2-dihexadec-9-enoylglycerol + L-serine → CMP + H+ + phosphatidylserine (dihexadec-9-enoyl, n-C16:1) in the cytosol. Phosphatidylserine syntase (n-C16:1) (EC 2.7.8.8), encoded by g.29568.CDS.1939.
- H+ + phosphatidylserine (dihexadec-9-enoyl, n-C16:1) → CO2 + phosphatidylethanolamine (dihexadec-9enoyl, n-C16:1) in the cytosol. Phosphatidylserine decarboxylase (n-C16:1) (EC 4.1.1.65), encoded by g.29568.CDS.1214.
- CTP + H+ + 1,2-dioctadec-11-enoyl-sn-glycerol 3-phosphate → CDP-1,2-dioctadec-11-enoylglycerol + Diphosphate in the cytosol. CDP-diacylglycerol synthetase (n-C18:1) (EC 2.7.7.41), encoded by g.29568.CDS.1489.
- CDP-1,2-dioctadec-11-enoylglycerol + L-serine → CMP + H+ + phosphatidylserine (dioctadec-11-enoyl, n-C18:1) in the cytosol. Phosphatidylserine syntase (n-C18:1) (EC 2.7.8.8), encoded by g.29568.CDS.1939.
- H+ + phosphatidylserine (dioctadec-11-enoyl, n-C18:1) → CO2 + phosphatidylethanolamine (dioctadec-11-enoyl, n-C18:1) in the cytosol. Phosphatidylserine decarboxylase (n-C18:1) (EC 4.1.1.65), encoded by g.29568.CDS.1214.
- CTP + H+ + 1,2-dianteisopentadecanoyl-sn-glycerol 3-phosphate (12-methyl-tetradecanoyl, anteiso-C15) → CDP-1,2-dianteisopentadecanoylglycerol (12-methyl-tetradecanoyl, anteiso-C15) + Diphosphate in the cytosol. anteisopentadecanoyl-phosphatidate cytidylyltransferase, encoded by g.29568.CDS.1489.
- CDP-1,2-dianteisopentadecanoylglycerol (12-methyl-tetradecanoyl, anteiso-C15) + L-serine → CMP + H+ + Phosphatidylserine (12-methyl-tetradecanoyl, anteiso-C15) in the cytosol. anteisopentadecanoyl-CDPdiacylglycerol-serine O-phosphatidyltransferase, encoded by g.29568.CDS.1939.
- H+ + Phosphatidylserine (12-methyl-tetradecanoyl, anteiso-C15) → CO2 + Phosphatidylethanolamine (12-methyl-tetradecanoyl, anteiso-C15) in the cytosol. anteisopentadecanoyl-phosphatidylserine decarboxylase, encoded by g.29568.CDS.1214.
- CTP + H+ + 1,2-diisotetradecanoyl-sn-glycerol 3-phosphate (12-methyl-tridecanoyl, iso-C14) → CDP-1,2-diisotetradecanoylglycerol (12-methyl-tridecanoyl, iso-C14) + Diphosphate in the cytosol. isotetradecanoyl-phosphatidate cytidylyltransferase, encoded by g.29568.CDS.1489.
- CDP-1,2-diisotetradecanoylglycerol (12-methyl-tridecanoyl, iso-C14) + L-serine → CMP + H+ + Phosphatidylserine (12-methyl-tridecanoyl, iso-C14) in the cytosol. isotetradecanoyl-CDPdiacylglycerol-serine O-phosphatidyltransferase, encoded by g.29568.CDS.1939.
- H+ + Phosphatidylserine (12-methyl-tridecanoyl, iso-C14) → CO2 + Phosphatidylethanolamine (12-methyl-tridecanoyl, iso-C14) in the cytosol. isotetradecanoyl-phosphatidylserine decarboxylase, encoded by g.29568.CDS.1214.
- CTP + H+ + 1,2-diisopentadecanoyl-sn-glycerol 3-phosphate (13-methyl-tetradecanoyl, iso-C15) → CDP-1,2-diisopentadecanoylglycerol (13-methyl-tetradecanoyl, iso-C15) + Diphosphate in the cytosol. isopentadecanoyl-phosphatidate cytidylyltransferase, encoded by g.29568.CDS.1489.
- CDP-1,2-diisopentadecanoylglycerol (13-methyl-tetradecanoyl, iso-C15) + L-serine → CMP + H+ + Phosphatidylserine (13-methyl-tetradecanoyl, iso-C15) in the cytosol. isopentadecanoyl-CDPdiacylglycerol-serine O-phosphatidyltransferase, encoded by g.29568.CDS.1939.
- H+ + Phosphatidylserine (13-methyl-tetradecanoyl, iso-C15) → CO2 + Phosphatidylethanolamine (13-methyl-tetradecanoyl, iso-C15) in the cytosol. isopentadecanoyl-phosphatidylserine decarboxylase, encoded by g.29568.CDS.1214.
- CTP + H+ + 1,2-diisohexadecanoyl-sn-glycerol 3-phosphate (14-methyl-pentadecanoyl, iso-C16) → CDP-1,2-diisohexadecanoylglycerol (14-methyl-pentadecanoyl, iso-C16) + Diphosphate in the cytosol. isohexadecanoyl-phosphatidate cytidylyltransferase, encoded by g.29568.CDS.1489.
- CDP-1,2-diisohexadecanoylglycerol (14-methyl-pentadecanoyl, iso-C16) + L-serine → CMP + H+ + Phosphatidylserine (14-methyl-pentadecanoyl, iso-C16) in the cytosol. isohexadecanoyl-CDPdiacylglycerol-serine O-phosphatidyltransferase, encoded by g.29568.CDS.1939.
- H+ + Phosphatidylserine (14-methyl-pentadecanoyl, iso-C16) → CO2 + Phosphatidylethanolamine (14-methyl-pentadecanoyl, iso-C16) in the cytosol. isohexadecanoyl-phosphatidylserine decarboxylase, encoded by g.29568.CDS.1214.
- sn-Glycero-3-phosphocholine + H2O → Choline + Glycerol 3-phosphate + H+ in the cytosol. Glycerophosphodiester Phosphodiesterase (Glycerophosphocholine) (EC 3.1.4.2, 3.1.4.46), encoded by g.29568.CDS.1852.
- 1-acyl-sn-glycerol 3-phosphate(2-) + H2O → laurate + Glycerol 3-phosphate + H+ in the cytosol. Lysophospholipase L1 (2-acylglycerophosphotidate, n-C12:0), encoded by g.29568.CDS.1537.
- 1-tetradecanoyl-sn-glycerol 3-phosphate + H2O → Glycerol 3-phosphate + H+ + tetradecanoate (n-C14:0) in the cytosol. Lysophospholipase L1 (2-acylglycerophosphotidate, n-C14:0), encoded by g.29568.CDS.1537.
- 1-tetradec-7-enoyl-sn-glycerol 3-phosphate + H2O → Glycerol 3-phosphate + H+ + tetradecenoate (n-C14:1) in the cytosol. Lysophospholipase L1 (2-acylglycerophosphotidate, n-C14:1), encoded by g.29568.CDS.1537.
- 1-hexadecanoyl-sn-glycerol 3-phosphate + H2O → Glycerol 3-phosphate + H+ + Hexadecanoate (n-C16:0) in the cytosol. Lysophospholipase L1 (2-acylglycerophosphotidate, n-C16:0), encoded by g.29568.CDS.1537.
- 1-hexadec-9-enoyl-sn-glycerol 3-phosphate + H2O → Glycerol 3-phosphate + H+ + Hexadecenoate (n-C16:1) in the cytosol. Lysophospholipase L1 (2-acylglycerophosphotidate, n-C16:1), encoded by g.29568.CDS.1537.
- 1-octadec-11-enoyl-sn-glycerol 3-phosphate + H2O → Glycerol 3-phosphate + H+ + octadecenoate (n-C18:1) in the cytosol. Lysophospholipase L1 (2-acylglycerophosphotidate, n-C18:1), encoded by g.29568.CDS.1537.
- 1-Acyl-sn-glycero-3-phosphoethanolamine (n-C12:0) + H2O → laurate + sn-Glycero-3-phosphoethanolamine + H+ in the cytosol. Lysophospholipase L1 (2-acylglycerophosphoethanolamine, n-C12:0), encoded by g.29568.CDS.1537.
- sn-Glycero-3-phosphoethanolamine + H2O → Ethanolamine + Glycerol 3-phosphate + H+ in the cytosol. Glycerophosphodiester phosphodiesterase (Glycerophosphoethanolamine) (EC 3.1.4.2, 3.1.4.46), encoded by g.29568.CDS.1852.
- 1-Acyl-sn-glycero-3-phosphoethanolamine (n-C14:0) + H2O → sn-Glycero-3-phosphoethanolamine + H+ + tetradecanoate (n-C14:0) in the cytosol. Lysophospholipase L1 (2-acylglycerophosphoethanolamine, n-C14:0), encoded by g.29568.CDS.1537.
- 1-Acyl-sn-glycero-3-phosphoethanolamine (n-C14:1) + H2O → sn-Glycero-3-phosphoethanolamine + H+ + tetradecenoate (n-C14:1) in the cytosol. Lysophospholipase L1 (2-acylglycerophosphoethanolamine, n-C14:1), encoded by g.29568.CDS.1537.
- 1-Acyl-sn-glycero-3-phosphoethanolamine (n-C16:0) + H2O → sn-Glycero-3-phosphoethanolamine + H+ + Hexadecanoate (n-C16:0) in the cytosol. Lysophospholipase L1 (2-acylglycerophosphoethanolamine, n-C16:0), encoded by g.29568.CDS.1537.
- 1-Acyl-sn-glycero-3-phosphoethanolamine (n-C16:1) + H2O → sn-Glycero-3-phosphoethanolamine + H+ + Hexadecenoate (n-C16:1) in the cytosol. Lysophospholipase L1 (2-acylglycerophosphoethanolamine, n-C16:1), encoded by g.29568.CDS.1537.
- 1-Acyl-sn-glycero-3-phosphoethanolamine (n-C18:0) + H2O → sn-Glycero-3-phosphoethanolamine + H+ + octadecanoate (n-C18:0) in the cytosol. Lysophospholipase L1 (2-acylglycerophosphoethanolamine, n-C18:0), encoded by g.29568.CDS.1537.
- 1-Acyl-sn-glycero-3-phosphoethanolamine (n-C18:1) + H2O → sn-Glycero-3-phosphoethanolamine + H+ + octadecenoate (n-C18:1) in the cytosol. Lysophospholipase L1 (2-acylglycerophosphoethanolamine, n-C18:1), encoded by g.29568.CDS.1537.
- 1-Acyl-sn-glycero-3-phosphoglycerol (n-C12:0) + H2O → laurate + Glycerophosphoglycerol + H+ in the cytosol. Lysophospholipase L1 (2-acylglycerophosphoglycerol, n-C12:0), encoded by g.29568.CDS.1537.
- Glycerophosphoglycerol + H2O → Glycerol 3-phosphate + Glycerol + H+ in the cytosol. Glycerophosphodiester phosphodiesterase (Glycerophosphoglycerol) (EC 3.1.4.46), encoded by g.29568.CDS.1852.
- 1-Acyl-sn-glycero-3-phosphoglycerol (n-C14:0) + H2O → Glycerophosphoglycerol + H+ + tetradecanoate (n-C14:0) in the cytosol. Lysophospholipase L1 (2-acylglycerophosphoglycerol, n-C14:0), encoded by g.29568.CDS.1537.
- 1-Acyl-sn-glycero-3-phosphoglycerol (n-C14:1) + H2O → Glycerophosphoglycerol + H+ + tetradecenoate (n-C14:1) in the cytosol. Lysophospholipase L1 (2-acylglycerophosphoglycerol, n-C14:1), encoded by g.29568.CDS.1537.
- 1-Acyl-sn-glycero-3-phosphoglycerol (n-C16:0) + H2O → Glycerophosphoglycerol + H+ + Hexadecanoate (n-C16:0) in the cytosol. Lysophospholipase L1 (2-acylglycerophosphoglycerol, n-C16:0), encoded by g.29568.CDS.1537.
- 1-Acyl-sn-glycero-3-phosphoglycerol (n-C16:1) + H2O → Glycerophosphoglycerol + H+ + Hexadecenoate (n-C16:1) in the cytosol. Lysophospholipase L1 (2-acylglycerophosphoglycerol, n-C16:1), encoded by g.29568.CDS.1537.
- 1-Acyl-sn-glycero-3-phosphoglycerol (n-C18:0) + H2O → Glycerophosphoglycerol + H+ + octadecanoate (n-C18:0) in the cytosol. Lysophospholipase L1 (2-acylglycerophosphoglycerol, n-C18:0), encoded by g.29568.CDS.1537.
- 1-Acyl-sn-glycero-3-phosphoglycerol (n-C18:1) + H2O → Glycerophosphoglycerol + H+ + octadecenoate (n-C18:1) in the cytosol. Lysophospholipase L1 (2-acylglycerophosphoglycerol, n-C18:1), encoded by g.29568.CDS.1537.
- 2-dodecanoyl-sn-glycerol 3-phosphate + H2O → laurate + Glycerol 3-phosphate + 2 H+ in the cytosol. Lysophospholipase L2 (2-acylglycerophosphotidate, n-C12:0) (EC 3.1.1.5), encoded by g.29568.CDS.1537.
- 2-tetradecanoyl-sn-glycerol 3-phosphate + H2O → Glycerol 3-phosphate + 2 H+ + tetradecanoate (n-C14:0) in the cytosol. Lysophospholipase L2 (2-acylglycerophosphotidate, n-C14:0) (EC 3.1.1.5), encoded by g.29568.CDS.1537.
- 2-tetradec-7-enoyl-sn-glycerol 3-phosphate + H2O → Glycerol 3-phosphate + 2 H+ + tetradecenoate (n-C14:1) in the cytosol. Lysophospholipase L2 (2-acylglycerophosphotidate, n-C14:1) (EC 3.1.1.5), encoded by g.29568.CDS.1537.
- 2-hexadecanoyl-sn-glycerol 3-phosphate + H2O → Glycerol 3-phosphate + 2 H+ + Hexadecanoate (n-C16:0) in the cytosol. Lysophospholipase L2 (2-acylglycerophosphotidate, n-C16:0) (EC 3.1.1.5), encoded by g.29568.CDS.1537.
- 2-hexadec-9-enoyl-sn-glycerol 3-phosphate + H2O → Glycerol 3-phosphate + 2 H+ + Hexadecenoate (n-C16:1) in the cytosol. Lysophospholipase L2 (2-acylglycerophosphotidate, n-C16:1), encoded by g.29568.CDS.1537.
- 2-octadecanoyl-sn-glycerol 3-phosphate + H2O → Glycerol 3-phosphate + 2 H+ + octadecanoate (n-C18:0) in the cytosol. Lysophospholipase L2 (2-acylglycerophosphotidate, n-C18:0) (EC 3.1.1.5), encoded by g.29568.CDS.1537.
- 2-octadec-11-enoyl-sn-glycerol 3-phosphate + H2O → Glycerol 3-phosphate + 2 H+ + octadecenoate (n-C18:1) in the cytosol. Lysophospholipase L2 (2-acylglycerophosphotidate, n-C18:1), encoded by g.29568.CDS.1537.
- 2-Acyl-sn-glycero-3-phosphoethanolamine (n-C12:0) + H2O → laurate + sn-Glycero-3-phosphoethanolamine + H+ in the cytosol. Lysophospholipase L2 (2-acylglycerophosphoethanolamine, n-C12:0), encoded by g.29568.CDS.1537.
- 2-Acyl-sn-glycero-3-phosphoethanolamine (n-C14:0) + H2O → sn-Glycero-3-phosphoethanolamine + H+ + tetradecanoate (n-C14:0) in the cytosol. Lysophospholipase L2 (2-acylglycerophosphoethanolamine, n-C14:0), encoded by g.29568.CDS.1537.
- 2-Acyl-sn-glycero-3-phosphoethanolamine (n-C14:1) + H2O → sn-Glycero-3-phosphoethanolamine + H+ + tetradecenoate (n-C14:1) in the cytosol. Lysophospholipase L2 (2-acylglycerophosphoethanolamine, n-C14:1), encoded by g.29568.CDS.1537.
- 2-Acyl-sn-glycero-3-phosphoethanolamine (n-C16:0) + H2O → sn-Glycero-3-phosphoethanolamine + H+ + Hexadecanoate (n-C16:0) in the cytosol. Lysophospholipase L2 (2-acylglycerophosphoethanolamine, n-C16:0) (EC 3.1.1.5), encoded by g.29568.CDS.1537.
- 2-Acyl-sn-glycero-3-phosphoethanolamine (n-C16:1) + H2O → sn-Glycero-3-phosphoethanolamine + H+ + Hexadecenoate (n-C16:1) in the cytosol. Lysophospholipase L2 (2-acylglycerophosphoethanolamine, n-C16:1), encoded by g.29568.CDS.1537.
- 2-Acyl-sn-glycero-3-phosphoethanolamine (n-C18:0) + H2O → sn-Glycero-3-phosphoethanolamine + H+ + octadecanoate (n-C18:0) in the cytosol. Lysophospholipase L2 (2-acylglycerophosphoethanolamine, n-C18:0) (EC 3.1.1.5), encoded by g.29568.CDS.1537.
- 2-Acyl-sn-glycero-3-phosphoethanolamine (n-C18:1) + H2O → sn-Glycero-3-phosphoethanolamine + H+ + octadecenoate (n-C18:1) in the cytosol. Lysophospholipase L2 (2-acylglycerophosphoethanolamine, n-C18:1), encoded by g.29568.CDS.1537.
- 2-Acyl-sn-glycero-3-phosphoglycerol (n-C12:0) + H2O → laurate + Glycerophosphoglycerol + H+ in the cytosol. Lysophospholipase L2 (2-acylglycerophosphoglycerol, n-C12:0), encoded by g.29568.CDS.1537.
- 2-Acyl-sn-glycero-3-phosphoglycerol (n-C14:0) + H2O → Glycerophosphoglycerol + H+ + tetradecanoate (n-C14:0) in the cytosol. Lysophospholipase L2 (2-acylglycerophosphoglycerol, n-C14:0), encoded by g.29568.CDS.1537.
- 2-Acyl-sn-glycero-3-phosphoglycerol (n-C14:1) + H2O → Glycerophosphoglycerol + H+ + tetradecenoate (n-C14:1) in the cytosol. Lysophospholipase L2 (2-acylglycerophosphoglycerol, n-C14:1), encoded by g.29568.CDS.1537.
- 2-Acyl-sn-glycero-3-phosphoglycerol (n-C16:0) + H2O → Glycerophosphoglycerol + H+ + Hexadecanoate (n-C16:0) in the cytosol. Lysophospholipase L2 (2-acylglycerophosphoglycerol, n-C16:0), encoded by g.29568.CDS.1537.
- 2-Acyl-sn-glycero-3-phosphoglycerol (n-C16:1) + H2O → Glycerophosphoglycerol + H+ + Hexadecenoate (n-C16:1) in the cytosol. Lysophospholipase L2 (2-acylglycerophosphoglycerol, n-C16:1), encoded by g.29568.CDS.1537.
- 2-Acyl-sn-glycero-3-phosphoglycerol (n-C18:0) + H2O → Glycerophosphoglycerol + H+ + octadecanoate (n-C18:0) in the cytosol. Lysophospholipase L2 (2-acylglycerophosphoglycerol, n-C18:0), encoded by g.29568.CDS.1537.
- 2-Acyl-sn-glycero-3-phosphoglycerol (n-C18:1) + H2O → Glycerophosphoglycerol + H+ + octadecenoate (n-C18:1) in the cytosol. Lysophospholipase L2 (2-acylglycerophosphoglycerol, n-C18:1), encoded by g.29568.CDS.1537.
- CTP + O-phosphonatoethanaminium(1-) + H+ → CDP-ethanolamine(1-) + Diphosphate in the cytosol. Phosphoethanolamine Cytidyltransferase (EC 2.7.7.14), encoded by g.29568.CDS.2726.

Genes: g.29568.CDS.2927, g.29568.CDS.2184, g.29568.CDS.3653, g.29568.CDS.2455, g.29568.CDS.2374, g.29568.CDS.2821, g.29568.CDS.1489, g.29568.CDS.2613, g.29568.CDS.3400, g.29568.CDS.3117, g.29568.CDS.1492, g.29568.CDS.2590, g.29568.CDS.1852, g.29568.CDS.1537, g.29568.CDS.2726, g.29568.CDS.1214, g.29568.CDS.1939

Subsystem: Glycerophospholipid metabolism